filtered-Reactions.tbl (DriesClose/Validation-PaRMMoSaHN): pyrimidine deoxyribonucleotide phosphorylation
Organism: an organism or community that the file does not name
12 reactions and 1 gene.

- ATP + 2'-Deoxy-5-hydroxymethylcytidine-5'-diphosphate <-> ADP + 2'-Deoxy-5-hydroxymethylcytidine-5'-triphosphate in the cytosol. ATP:2'-deoxy-5-hydroxymethylcytidine-5'-diphosphate phosphotransferase (EC 2.7.4.6), encoded by NOEMGP_16245. KEGG R00139; MetaNetX MNXR106405.
- ATP + UDP <-> ADP + UTP in the cytosol. ATP:UDP phosphotransferase (EC 2.7.4.6), encoded by NOEMGP_16245. KEGG R00156; MetaNetX MNXR101935.
- ATP + GDP <-> ADP + GTP in the cytosol. ATP:GDP phosphotransferase (EC 2.7.4.6), encoded by NOEMGP_16245. KEGG R00330; MetaNetX MNXR96119.
- ATP + NDP <-> ADP + NTP in the cytosol. ATP:nucleoside-diphosphate phosphotransferase (EC 2.7.4.6), encoded by NOEMGP_16245. KEGG R00331; MetaNetX MNXR106478.
- ATP + CDP <-> ADP + CTP in the cytosol. ATP:CDP phosphotransferase (EC 2.7.4.6), encoded by NOEMGP_16245. KEGG R00570; MetaNetX MNXR101936.
- ATP + IDP <-> ADP + ITP in the cytosol. ATP:IDP phosphotransferase (EC 2.7.4.6), encoded by NOEMGP_16245. KEGG R00722; MetaNetX MNXR101941.
- ATP + dADP <-> ADP + dATP in the cytosol. ATP:dADP phosphotransferase (EC 2.7.4.6), encoded by NOEMGP_16245. KEGG R01137; MetaNetX MNXR101940.
- ATP + dGDP <-> ADP + dGTP in the cytosol. ATP:dGDP phosphotransferase (EC 2.7.4.6), encoded by NOEMGP_16245. KEGG R01857; MetaNetX MNXR96118.
- ATP + dTDP <-> ADP + TTP in the cytosol. ATP:dTDP phosphotransferase (EC 2.7.4.6), encoded by NOEMGP_16245. KEGG R02093; MetaNetX MNXR101937.
- ATP + dCDP <-> ADP + dCTP in the cytosol. ATP:dCDP phosphotransferase (EC 2.7.4.6), encoded by NOEMGP_16245. KEGG R02326; MetaNetX MNXR101939.
- ATP + dUDP <-> ADP + dUTP in the cytosol. ATP:dUDP phosphotransferase (EC 2.7.4.6), encoded by NOEMGP_16245. KEGG R02331; MetaNetX MNXR101938.
- ATP + dIDP <-> ADP + dITP in the cytosol. ATP:dIDP phosphotransferase (EC 2.7.4.6), encoded by NOEMGP_16245. KEGG R03530; MetaNetX MNXR101934.